putrescine degradation V in an organism or community that the file does not name
Subsystem of Faecimonas_intestinavium_corn_gapFilled_adapted (ParkinsonLab/Chicken_microbiome), a genome-scale metabolic model of an organism or community that the file does not name. It holds 3 reactions and 1 gene.

- 2 H+ + NADH + beta-Alanine ⇌ H2O + NAD + 3-Aminopropanal in the cytosol. 3-aminopropanal:NAD+ oxidoreductase (EC 1.2.1.5), encoded by k141_595_5777_7201. KEGG R00904; MetaNetX MNXR95748.
- H2O + NAD + 4-Aminobutanal → 2 H+ + NADH + GABA in the cytosol. 4-aminobutanal:NAD+ 1-oxidoreductase (EC 1.2.1.19, 1.5.1.35), encoded by k141_595_5777_7201. KEGG R02549; MetaNetX MNXR95191.
- 2 H2O + NAD + 1-Pyrroline → 2 H+ + NADH + GABA in the cytosol. 1-pyrroline dehydrogenase (EC 1.2.1.19, 1.5.1.35), encoded by k141_595_5777_7201. MetaNetX MNXR114986.